iEcSMS35_1347 (USDBioinformatics/SBML2DB): Transport, Inner Membrane (part 1 of 2)
Organism: Escherichia coli SMS-3-5
344 reactions and 251 genes.
The model file names no subsystems; reactions are grouped by the subsystem or pathway that their identifiers have in BiGG, VMH, KEGG or MetaCyc, so a group may be only a fragment of its pathway.

1. 1,2 diacylglycerol transport via flipping (periplasm to cytoplasm, n-C12:0) (12DGR120tipp)
   1,2-Diacyl-sn-glycerol (didodecanoyl, n-C12:0) [periplasm] -> 1,2-Diacyl-sn-glycerol (didodecanoyl, n-C12:0) [cytosol]

2. 1,2 diacylglycerol transport via flipping (periplasm to cytoplasm, n-C14:0) (12DGR140tipp)
   1,2-Diacyl-sn-glycerol (ditetradecanoyl, n-C14:0) [periplasm] -> 1,2-Diacyl-sn-glycerol (ditetradecanoyl, n-C14:0) [cytosol]

3. 1,2 diacylglycerol transport via flipping (periplasm to cytoplasm, n-C14:1) (12DGR141tipp)
   1,2-Diacyl-sn-glycerol (ditetradec-7-enoyl, n-C14:1) [periplasm] -> 1,2-Diacyl-sn-glycerol (ditetradec-7-enoyl, n-C14:1) [cytosol]

4. 1,2 diacylglycerol transport via flipping (periplasm to cytoplasm, n-C16:0) (12DGR160tipp)
   1,2-Diacyl-sn-glycerol (dihexadecanoyl, n-C16:0) [periplasm] -> 1,2-Diacyl-sn-glycerol (dihexadecanoyl, n-C16:0) [cytosol]

5. 1,2 diacylglycerol transport via flipping (periplasm to cytoplasm, n-C16:1) (12DGR161tipp)
   1,2-Diacyl-sn-glycerol (dihexadec-9-enoyl, n-C16:1) [periplasm] -> 1,2-Diacyl-sn-glycerol (dihexadec-9-enoyl, n-C16:1) [cytosol]

6. 1,2 diacylglycerol transport via flipping (periplasm to cytoplasm, n-C18:0) (12DGR180tipp)
   1,2-Diacyl-sn-glycerol (dioctadecanoyl, n-C18:0) [periplasm] -> 1,2-Diacyl-sn-glycerol (dioctadecanoyl, n-C18:0) [cytosol]

7. 1,2 diacylglycerol transport via flipping (periplasm to cytoplasm, n-C18:1) (12DGR181tipp)
   1,2-Diacyl-sn-glycerol (dioctadec-11-enoyl, n-C18:1) [periplasm] -> 1,2-Diacyl-sn-glycerol (dioctadec-11-enoyl, n-C18:1) [cytosol]

8. (R)-Propane-1,2-diol facilitated transport (periplasm) (12PPDRtpp)
   (R)-Propane-1,2-diol [periplasm] <-> (R)-Propane-1,2-diol [cytosol]

9. (S)-Propane-1,2-diol facilitated transport (periplasm) (12PPDStpp)
   (S)-Propane-1,2-diol [periplasm] <-> (S)-Propane-1,2-diol [cytosol]

10. 1,4-alpha-D-glucan transport via ABC system (periplasm) (14GLUCANabcpp)
   1,4-alpha-D-glucan [periplasm] + ATP [cytosol] + H2O [cytosol] -> 1,4-alpha-D-glucan [cytosol] + ADP [cytosol] + H+ [cytosol] + Phosphate [cytosol]
   Genes: malG and malE and malF and malK

11. 2,3-diaminopropionate transport in via proton symport (23DAPPAt2pp)
   2,3-diaminopropionate [periplasm] + H+ [periplasm] -> 2,3-diaminopropionate [cytosol] + H+ [cytosol]

12. 2-Acyl-sn-glycero-3-phosphatidate (n-C12:0) transporter via facilitated diffusion (periplasm) (2AGPA120tipp)
   2-dodecanoyl-sn-glycerol 3-phosphate [periplasm] -> 2-dodecanoyl-sn-glycerol 3-phosphate [cytosol]
   Genes: lplT

13. 2-Acyl-sn-glycero-3-phosphatidate (n-C14:0) transporter via facilitated diffusion (periplasm) (2AGPA140tipp)
   2-tetradecanoyl-sn-glycerol 3-phosphate [periplasm] -> 2-tetradecanoyl-sn-glycerol 3-phosphate [cytosol]
   Genes: lplT

14. 2-Acyl-sn-glycero-3-phosphatidate (n-C14:1) transporter via facilitated diffusion (periplasm) (2AGPA141tipp)
   2-tetradec-7-enoyl-sn-glycerol 3-phosphate [periplasm] -> 2-tetradec-7-enoyl-sn-glycerol 3-phosphate [cytosol]
   Genes: lplT

15. 2-Acyl-sn-glycero-3-phosphatidate (n-C16:0) transporter via facilitated diffusion (periplasm) (2AGPA160tipp)
   2-hexadecanoyl-sn-glycerol 3-phosphate [periplasm] -> 2-hexadecanoyl-sn-glycerol 3-phosphate [cytosol]
   Genes: lplT

16. 2-Acyl-sn-glycero-3-phosphatidate (n-C16:1) transporter via facilitated diffusion (periplasm) (2AGPA161tipp)
   2-hexadec-9-enoyl-sn-glycerol 3-phosphate [periplasm] -> 2-hexadec-9-enoyl-sn-glycerol 3-phosphate [cytosol]
   Genes: lplT

17. 2-Acyl-sn-glycero-3-phosphatidate (n-C18:0) transporter via facilitated diffusion (periplasm) (2AGPA180tipp)
   2-octadecanoyl-sn-glycerol 3-phosphate [periplasm] -> 2-octadecanoyl-sn-glycerol 3-phosphate [cytosol]
   Genes: lplT

18. 2-Acyl-sn-glycero-3-phosphatidate (n-C18:1) transporter via facilitated diffusion (periplasm) (2AGPA181tipp)
   2-octadec-11-enoyl-sn-glycerol 3-phosphate [periplasm] -> 2-octadec-11-enoyl-sn-glycerol 3-phosphate [cytosol]
   Genes: lplT

19. 2-Acyl-sn-glycero-3-phosphoethanolamine (n-C12:0) transporter via facilitated diffusion (periplasm) (2AGPE120tipp)
   2-Acyl-sn-glycero-3-phosphoethanolamine (n-C12:0) [periplasm] -> 2-Acyl-sn-glycero-3-phosphoethanolamine (n-C12:0) [cytosol]
   Genes: lplT

20. 2-Acyl-sn-glycero-3-phosphoethanolamine (n-C14:0) transporter via facilitated diffusion (periplasm) (2AGPE140tipp)
   2-Acyl-sn-glycero-3-phosphoethanolamine (n-C14:0) [periplasm] -> 2-Acyl-sn-glycero-3-phosphoethanolamine (n-C14:0) [cytosol]
   Genes: lplT

21. 2-Acyl-sn-glycero-3-phosphoethanolamine (n-C14:1) transporter via facilitated diffusion (periplasm) (2AGPE141tipp)
   2-Acyl-sn-glycero-3-phosphoethanolamine (n-C14:1) [periplasm] -> 2-Acyl-sn-glycero-3-phosphoethanolamine (n-C14:1) [cytosol]
   Genes: lplT

22. 2-Acyl-sn-glycero-3-phosphoethanolamine (n-C16:0) transporter via facilitated diffusion (periplasm) (2AGPE160tipp)
   2-Acyl-sn-glycero-3-phosphoethanolamine (n-C16:0) [periplasm] -> 2-Acyl-sn-glycero-3-phosphoethanolamine (n-C16:0) [cytosol]
   Genes: lplT

23. 2-Acyl-sn-glycero-3-phosphoethanolamine (n-C16:1) transporter via facilitated diffusion (periplasm) (2AGPE161tipp)
   2-Acyl-sn-glycero-3-phosphoethanolamine (n-C16:1) [periplasm] -> 2-Acyl-sn-glycero-3-phosphoethanolamine (n-C16:1) [cytosol]
   Genes: lplT

24. 2-Acyl-sn-glycero-3-phosphoethanolamine (n-C18:0) transporter via facilitated diffusion (periplasm) (2AGPE180tipp)
   2-Acyl-sn-glycero-3-phosphoethanolamine (n-C18:0) [periplasm] -> 2-Acyl-sn-glycero-3-phosphoethanolamine (n-C18:0) [cytosol]
   Genes: lplT

25. 2-Acyl-sn-glycero-3-phosphoethanolamine (n-C18:1) transporter via facilitated diffusion (periplasm) (2AGPE181tipp)
   2-Acyl-sn-glycero-3-phosphoethanolamine (n-C18:1) [periplasm] -> 2-Acyl-sn-glycero-3-phosphoethanolamine (n-C18:1) [cytosol]
   Genes: lplT

26. 2-Acyl-sn-glycero-3-phosphoglycerol (n-C12:0) transporter via facilitated diffusion (periplasm) (2AGPG120tipp)
   2-Acyl-sn-glycero-3-phosphoglycerol (n-C12:0) [periplasm] -> 2-Acyl-sn-glycero-3-phosphoglycerol (n-C12:0) [cytosol]
   Genes: lplT

27. 2-Acyl-sn-glycero-3-phosphoglycerol (n-C14:0) transporter via facilitated diffusion (periplasm) (2AGPG140tipp)
   2-Acyl-sn-glycero-3-phosphoglycerol (n-C14:0) [periplasm] -> 2-Acyl-sn-glycero-3-phosphoglycerol (n-C14:0) [cytosol]
   Genes: lplT

28. 2-Acyl-sn-glycero-3-phosphoglycerol (n-C14:1) transporter via facilitated diffusion (periplasm) (2AGPG141tipp)
   2-Acyl-sn-glycero-3-phosphoglycerol (n-C14:1) [periplasm] -> 2-Acyl-sn-glycero-3-phosphoglycerol (n-C14:1) [cytosol]
   Genes: lplT

29. 2-Acyl-sn-glycero-3-phosphoglycerol (n-C16:0) transporter via facilitated diffusion (periplasm) (2AGPG160tipp)
   2-Acyl-sn-glycero-3-phosphoglycerol (n-C16:0) [periplasm] -> 2-Acyl-sn-glycero-3-phosphoglycerol (n-C16:0) [cytosol]
   Genes: lplT

30. 2-Acyl-sn-glycero-3-phosphoglycerol (n-C16:1) transporter via facilitated diffusion (periplasm) (2AGPG161tipp)
   2-Acyl-sn-glycero-3-phosphoglycerol (n-C16:1) [periplasm] -> 2-Acyl-sn-glycero-3-phosphoglycerol (n-C16:1) [cytosol]
   Genes: lplT

31. 2-Acyl-sn-glycero-3-phosphoglycerol (n-C18:0) transporter via facilitated diffusion (periplasm) (2AGPG180tipp)
   2-Acyl-sn-glycero-3-phosphoglycerol (n-C18:0) [periplasm] -> 2-Acyl-sn-glycero-3-phosphoglycerol (n-C18:0) [cytosol]
   Genes: lplT

32. 2-Acyl-sn-glycero-3-phosphoglycerol (n-C18:1) transporter via facilitated diffusion (periplasm) (2AGPG181tipp)
   2-Acyl-sn-glycero-3-phosphoglycerol (n-C18:1) [periplasm] -> 2-Acyl-sn-glycero-3-phosphoglycerol (n-C18:1) [cytosol]
   Genes: lplT

33. 3-hydroxypropionate transport via proton symport (periplasm) (3HPPtpp)
   3-Hydroxypropanoate [cytosol] + H+ [cytosol] -> 3-Hydroxypropanoate [periplasm] + H+ [periplasm]

34. 4 hydroxyphenylacetate transport in via proton symport periplasm (4HOXPACt2pp)
   4-Hydroxyphenylacetate [periplasm] + H+ [periplasm] -> 4-Hydroxyphenylacetate [cytosol] + H+ [cytosol]
   Genes: EcSMS35_2381

35. 4-hydroxy-L-threonine transport (4HTHRtrpp)
   4-Hydroxy-L-threonine [periplasm] + H+ [periplasm] <-> 4-Hydroxy-L-threonine [cytosol] + H+ [cytosol]
   Genes: tdcC

36. 5-Dehydro-D-gluconate transport via proton symport, reversible (periplasm) (5DGLCNt2rpp)
   5-Dehydro-D-gluconate [periplasm] + H+ [periplasm] <-> 5-Dehydro-D-gluconate [cytosol] + H+ [cytosol]
   Genes: idnT

37. 5-Methylthio-D-ribose transport via proton symport (periplasm) (5MTRtpp)
   5-Methylthio-D-ribose [cytosol] + H+ [cytosol] -> 5-Methylthio-D-ribose [periplasm] + H+ [periplasm]

38. acetoacetate transport via proton symport (periplasm) (ACACt2pp)
   Acetoacetate [periplasm] + H+ [periplasm] <-> Acetoacetate [cytosol] + H+ [cytosol]
   Genes: EcSMS35_2372

39. acetaldehyde reversible transport (periplasm) (ACALDtpp)
   Acetaldehyde [periplasm] <-> Acetaldehyde [cytosol]
   Genes: none (spontaneous)

40. N-Acetyl-D-galactosamine transport via PEP:Pyr PTS (periplasm) (ACGALptspp)
   N-Acetyl-D-galactosamine [periplasm] + Phosphoenolpyruvate [cytosol] -> M N Acetyl D galactosamine 6 phosphate - [cytosol] + Pyruvate [cytosol]
   Genes: agaF and agaW and agaV and agaE and nagA1

41. pyruvate reversible transport via proton symport (periplasm) (PYRt2rpp)
   H+ [periplasm] + Pyruvate [periplasm] <-> H+ [cytosol] + Pyruvate [cytosol]

42. N-Acetyl-D-glucosamine transport via PEP:Pyr PTS (periplasm) (ACGAptspp)
   N-Acetyl-D-glucosamine [periplasm] + Phosphoenolpyruvate [cytosol] -> N-Acetyl-D-glucosamine 6-phosphate [cytosol] + Pyruvate [cytosol]
   Genes: (ptsH and crr and ptsG and ptsI) or (ptsH and nagE and ptsI)

43. N-acetyl-D-mannosamine transport via PTS (periplasm) (ACMANAptspp)
   N-Acetyl-D-mannosamine [periplasm] + Phosphoenolpyruvate [cytosol] -> N-Acetyl-D-mannosamine 6-phosphate [cytosol] + Pyruvate [cytosol]
   Genes: ptsH and manY and manX and manZ and ptsI

44. N-acetylmuramate transport via PEP:Pyr PTS (periplasm) (ACMUMptspp)
   N-Acetylmuramate [periplasm] + Phosphoenolpyruvate [cytosol] -> N-acetylmuramate 6-phosphate [cytosol] + Pyruvate [cytosol]
   Genes: ptsH and crr and murP and ptsI

45. N-acetylneuraminate proton symport (periplasm) (ACNAMt2pp)
   N-Acetylneuraminate [periplasm] + H+ [periplasm] -> N-Acetylneuraminate [cytosol] + H+ [cytosol]
   Genes: nanT1

46. O-Acetyl-L-serine export via facilitated transport (ACSERtpp)
   O-Acetyl-L-serine [cytosol] -> O-Acetyl-L-serine [periplasm]
   Genes: EcSMS35_2731 or eamA

47. acetate reversible transport via proton symport (periplasm) (ACt2rpp)
   Acetate [periplasm] + H+ [periplasm] <-> Acetate [cytosol] + H+ [cytosol]

48. Na+/Acetate symport (periplasm) (ACt4pp)
   Acetate [periplasm] + Sodium [periplasm] -> Acetate [cytosol] + Sodium [cytosol]
   Genes: actP

49. adenine transport via proton symport (reversible) (periplasm) (ADEt2rpp)
   Adenine [periplasm] + H+ [periplasm] <-> Adenine [cytosol] + H+ [cytosol]
   Genes: yicE or EcSMS35_4029

50. Adenosine transport in via proton symport (periplasm) (ADNt2pp_copy1)
   Adenosine [periplasm] + H+ [periplasm] <-> Adenosine [cytosol] + H+ [cytosol]
   Genes: xapB

51. Adenosine transport in via proton symport (periplasm) (ADNt2pp_copy2)
   Adenosine [periplasm] + H+ [periplasm] -> Adenosine [cytosol] + H+ [cytosol]
   Genes: nupG or nupC

52. Adenosylcobalamin transport via ABC system (periplasm) (ADOCBLabcpp)
   Adenosylcobalamin [periplasm] + ATP [cytosol] + H2O [cytosol] -> Adenosylcobalamin [cytosol] + ADP [cytosol] + H+ [cytosol] + Phosphate [cytosol]
   Genes: btuD and btuC and btuF

53. Aminoimidazole riboside facilitated transport periplasm (AIRStpp)
   Aminoimidazole-riboside [periplasm] <-> Aminoimidazole-riboside [cytosol]

54. 2-oxoglutarate reversible transport via symport (periplasm) (AKGt2rpp)
   2-Oxoglutarate [periplasm] + H+ [periplasm] <-> 2-Oxoglutarate [cytosol] + H+ [cytosol]
   Genes: kgtP

55. D-alanyl-D-alanine (DalaDala) transport via ABC system (periplasm) (ALAALAabcpp)
   D-Alanyl-D-alanine [periplasm] + ATP [cytosol] + H2O [cytosol] -> ADP [cytosol] + D-Alanyl-D-alanine [cytosol] + H+ [cytosol] + Phosphate [cytosol]
   Genes: (EcSMS35_1689 and yddR and EcSMS35_1686 and yddQ and EcSMS35_1690) or (dppD and dppB and dppA and dppC and dppF)

56. L-alanine transport via ABC system (periplasm) (ALAabcpp)
   L-Alanine [periplasm] + ATP [cytosol] + H2O [cytosol] -> ADP [cytosol] + L-Alanine [cytosol] + H+ [cytosol] + Phosphate [cytosol]
   Genes: livJ and livG and livF and livH and livM

57. L-alanine transport in via proton symport (periplasm) (ALAt2pp_copy2)
   L-Alanine [periplasm] + H+ [periplasm] <-> L-Alanine [cytosol] + H+ [cytosol]

58. L-alanine transport in via proton symport (periplasm) (ALAt2pp_copy1)
   L-Alanine [periplasm] + H+ [periplasm] -> L-Alanine [cytosol] + H+ [cytosol]
   Genes: cycA

59. L-alanine transport in via sodium symport (periplasm) (ALAt4pp)
   L-Alanine [periplasm] + Sodium [periplasm] -> L-Alanine [cytosol] + Sodium [cytosol]
   Genes: agcS

60. allantoin transport in via proton symport (periplasm) (ALLTNt2rpp)
   Allantoin [periplasm] + H+ [periplasm] <-> Allantoin [cytosol] + H+ [cytosol]
   Genes: EcSMS35_0553

61. D-allose transport via ABC system (periplasm) (ALLabcpp)
   D-Allose [periplasm] + ATP [cytosol] + H2O [cytosol] -> ADP [cytosol] + D-Allose [cytosol] + H+ [cytosol] + Phosphate [cytosol]
   Genes: alsB and alsA and alsC

62. aerobactin transport via ABC system (periplasm) (ARBTNabcpp)
   Aerobactin [periplasm] + ATP [cytosol] + H2O [cytosol] -> ADP [cytosol] + Aerobactin [cytosol] + H+ [cytosol] + Phosphate [cytosol]
   Genes: fhuC and fhuB and fhuD

63. arbutin transport via PEP:Pyr PTS (periplasm) (ARBTptspp)
   Arbutin [periplasm] + Phosphoenolpyruvate [cytosol] -> Arbutin 6-phosphate [cytosol] + Pyruvate [cytosol]
   Genes: ptsH and ascF and ptsI

64. L-ascorbate transport via PEP:Pyr PTS (periplasm) (ASCBptspp)
   L-Ascorbate [periplasm] + Phosphoenolpyruvate [cytosol] -> L-ascorbate-6-phosphate [cytosol] + Pyruvate [cytosol]
   Genes: ulaB and ptsI and ptsH and ulaC and ulaA

65. L-asparagine transport via ABC system (periplasm) (ASNabcpp)
   L-Asparagine [periplasm] + ATP [cytosol] + H2O [cytosol] -> ADP [cytosol] + L-Asparagine [cytosol] + H+ [cytosol] + Phosphate [cytosol]

66. L-asparagine reversible transport via proton symport (periplasm) (ASNt2rpp)
   L-Asparagine [periplasm] + H+ [periplasm] <-> L-Asparagine [cytosol] + H+ [cytosol]
   Genes: ansP

67. arsenite efflux via ATP hydrolysis (periplasm) (ASO3t8pp), EC 3.6.3.16
   arsenite [cytosol] + ATP [cytosol] + H2O [cytosol] -> ADP [cytosol] + arsenite [periplasm] + H+ [cytosol] + Phosphate [cytosol]
   Genes: arsB

68. L-aspartate transport via ABC system (periplasm) (ASPabcpp), EC 3.6.3.21
   L-Aspartate [periplasm] + ATP [cytosol] + H2O [cytosol] -> ADP [cytosol] + L-Aspartate [cytosol] + H+ [cytosol] + Phosphate [cytosol]
   Genes: gltK and gltI and gltJ and gltL

69. L-aspartate transport in via proton symport (periplasm) (ASPt2pp_copy1)
   L-Aspartate [periplasm] + H+ [periplasm] <-> L-Aspartate [cytosol] + H+ [cytosol]

70. Aspartate transport via proton symport (2 H) (periplasm) (ASPt2_2pp)
   L-Aspartate [periplasm] + 2 H+ [periplasm] -> L-Aspartate [cytosol] + 2 H+ [cytosol]
   Genes: dctA

71. L-asparate transport via proton symport (3 H) (periplasm) (ASPt2_3pp)
   L-Aspartate [periplasm] + 3 H+ [periplasm] -> L-Aspartate [cytosol] + 3 H+ [cytosol]
   Genes: dcuA or dcuB

72. L-aspartate transport in via proton symport (periplasm) (ASPt2pp_copy2)
   L-Aspartate [periplasm] + H+ [periplasm] -> L-Aspartate [cytosol] + H+ [cytosol]
   Genes: gltP

73. beta-alanine transport in via proton symport (periplasm) (BALAt2pp)
   beta-Alanine [periplasm] + H+ [periplasm] -> beta-Alanine [cytosol] + H+ [cytosol]
   Genes: cycA

74. Biotin transport via proton symport (periplasm) (BTNt2ipp)
   Biotin [periplasm] + H+ [periplasm] -> Biotin [cytosol] + H+ [cytosol]

75. butanesulfonate transport via ABC system (periplasm) (BUTSO3abcpp)
   ATP [cytosol] + butanesulfonate [periplasm] + H2O [cytosol] -> ADP [cytosol] + butanesulfonate [cytosol] + H+ [cytosol] + Phosphate [cytosol]
   Genes: (EcSMS35_2186 and EcSMS35_2183 and EcSMS35_2185) or (tauB and tauA and tauC)

76. Butyrate transport via proton symport, reversible (periplasm) (BUTt2rpp)
   Butyrate (n-C4:0) [periplasm] + H+ [periplasm] <-> Butyrate (n-C4:0) [cytosol] + H+ [cytosol]
   Genes: EcSMS35_2372

77. Cobinamide transport via ABC system (uptake, periplasm) (CBIuabcpp), EC 3.6.3.33
   ATP [cytosol] + Cobinamide [periplasm] + H2O [cytosol] -> ADP [cytosol] + Cobinamide [cytosol] + H+ [cytosol] + Phosphate [cytosol]
   Genes: btuD and btuC and btuF

78. Cob(1)alamin transport via ABC system (periplasm) (CBL1abcpp), EC 3.6.3.33
   ATP [cytosol] + Cob(I)alamin [periplasm] + H2O [cytosol] -> ADP [cytosol] + Cob(I)alamin [cytosol] + H+ [cytosol] + Phosphate [cytosol]
   Genes: btuD and btuC and btuF

79. L-Cysteinylglycine (Cys-Gly) transport via ABC system (periplasm) (CGLYabcpp)
   ATP [cytosol] + Cys-Gly [periplasm] + H2O [cytosol] -> ADP [cytosol] + Cys-Gly [cytosol] + H+ [cytosol] + Phosphate [cytosol]
   Genes: dppD and dppB and dppA and dppC and dppF

80. choline transport via ABC system (periplasm) (CHLabcpp)
   ATP [cytosol] + Choline [periplasm] + H2O [cytosol] -> ADP [cytosol] + Choline [cytosol] + H+ [cytosol] + Phosphate [cytosol]
   Genes: EcSMS35_0914 and EcSMS35_0916 and EcSMS35_0915 and EcSMS35_0913

81. choline transport via proton symport (periplasm) (CHLt2pp)
   Choline [periplasm] + H+ [periplasm] -> Choline [cytosol] + H+ [cytosol]
   Genes: betT or EcSMS35_1387

82. chitobiose transport via PEP:Pyr PTS (periplasm) (CHTBSptspp)
   N,N'-diacetylchitobiose [periplasm] + Phosphoenolpyruvate [cytosol] -> diacetylchitobiose-6-phosphate [cytosol] + Pyruvate [cytosol]
   Genes: ptsI

83. R cellobiose transport via - PEPPyr-periplasm (CLBptspp)
   cellobiose [periplasm] + Phosphoenolpyruvate [cytosol] -> M Cellobiose 6 phosphate - [cytosol] + Pyruvate [cytosol]
   Genes: EcSMS35_1634 and EcSMS35_1635 and EcSMS35_1633

84. CO2 transporter via diffusion (periplasm) (CO2tpp)
   CO2 [periplasm] <-> CO2 [cytosol]
   Genes: none (spontaneous)

85. coprogen transport via ABC system (periplasm) (CPGNabcpp)
   ATP [cytosol] + coprogen [periplasm] + H2O [cytosol] -> ADP [cytosol] + coprogen [cytosol] + H+ [cytosol] + Phosphate [cytosol]
   Genes: fhuC and fhuB and fhuD

86. L-carnitine transport via ABC system (periplasm) (CRNabcpp)
   ATP [cytosol] + L-Carnitine [periplasm] + H2O [cytosol] -> ADP [cytosol] + L-Carnitine [cytosol] + H+ [cytosol] + Phosphate [cytosol]
   Genes: proW and proV and proX

87. L-carnitine outward transport (H+ antiport) (CRNt2rpp)
   L-Carnitine [periplasm] + H+ [periplasm] <-> L-Carnitine [cytosol] + H+ [cytosol]
   Genes: proP

88. Carnitine/butyrobetaine antiporter (periplasm) (CRNt7pp)
   L-Carnitine [periplasm] + gamma-butyrobetaine [cytosol] -> L-Carnitine [cytosol] + gamma-butyrobetaine [periplasm]
   Genes: caiT

89. cytosine transport in via proton symport (periplasm) (CSNt2pp)
   Cytosine [periplasm] + H+ [periplasm] -> Cytosine [cytosol] + H+ [cytosol]
   Genes: codB

90. crotonobetaine transport via ABC system (periplasm) (CTBTabcpp)
   ATP [cytosol] + crotonobetaine [periplasm] + H2O [cytosol] -> ADP [cytosol] + crotonobetaine [cytosol] + H+ [cytosol] + Phosphate [cytosol]
   Genes: proW and proV and proX

91. cronobetaine outward transport (H+ antiport) (CTBTt2rpp)
   crotonobetaine [periplasm] + H+ [periplasm] <-> crotonobetaine [cytosol] + H+ [cytosol]
   Genes: proP

92. Cyanate transport via proton symport (periplasm) (CYNTt2pp)
   Cyanate [periplasm] + H+ [periplasm] -> Cyanate [cytosol] + H+ [cytosol]
   Genes: cynX

93. D-cysteine uptake via ABC system (periplasm) (CYSDabcpp)
   ATP [cytosol] + D-Cysteine [periplasm] + H2O [cytosol] -> ADP [cytosol] + D-Cysteine [cytosol] + H+ [cytosol] + Phosphate [cytosol]

94. L cystine uptake via ABC system periplasm (CYSIabcpp), EC 3.6.3.21
   ATP [cytosol] + L-Cystine [periplasm] + H2O [cytosol] -> ADP [cytosol] + L-Cystine [cytosol] + H+ [cytosol] + Phosphate [cytosol]

95. Cytidine transport in via proton symport (periplasm) (CYTDt2pp_copy1)
   Cytidine [periplasm] + H+ [periplasm] <-> Cytidine [cytosol] + H+ [cytosol]
   Genes: xapB

96. Cytidine transport in via proton symport (periplasm) (CYTDt2pp_copy2)
   Cytidine [periplasm] + H+ [periplasm] -> Cytidine [cytosol] + H+ [cytosol]
   Genes: nupC or nupG

97. deoxyadenosine transport in via proton symport (periplasm) (DADNt2pp)
   Deoxyadenosine [periplasm] + H+ [periplasm] -> Deoxyadenosine [cytosol] + H+ [cytosol]
   Genes: nupG or nupC

98. D-alanine transport in via proton symport (periplasm) (DALAt2pp)
   D-Alanine [periplasm] + H+ [periplasm] -> D-Alanine [cytosol] + H+ [cytosol]
   Genes: cycA

99. M-diaminopimelic acid ABC transport (periplasm) (DAPabcpp)
   meso-2,6-Diaminoheptanedioate [periplasm] + ATP [cytosol] + H2O [cytosol] -> meso-2,6-Diaminoheptanedioate [cytosol] + ADP [cytosol] + H+ [cytosol] + Phosphate [cytosol]

100. deoxycytidine transport in via proton symport (periplasm) (DCYTt2pp)
   Deoxycytidine [periplasm] + H+ [periplasm] -> Deoxycytidine [cytosol] + H+ [cytosol]
   Genes: nupC or nupG

101. 2-dehydro-3-deoxy-D-gluconate transport via proton symport, reversible (periplasm) (DDGLCNt2rpp)
   2-Dehydro-3-deoxy-D-gluconate [periplasm] + H+ [periplasm] <-> 2-Dehydro-3-deoxy-D-gluconate [cytosol] + H+ [cytosol]
   Genes: kdgT

102. deoxyguanosine transport in via proton symport (periplasm) (DGSNt2pp)
   Deoxyguanosine [periplasm] + H+ [periplasm] -> Deoxyguanosine [cytosol] + H+ [cytosol]
   Genes: nupG

103. Dihydroxyacetone transport via facilitated diffusion (periplasm) (DHAtpp)
   Dihydroxyacetone [periplasm] <-> Dihydroxyacetone [cytosol]

104. deoxyinosine transport in via proton symport (periplasm) (DINSt2pp)
   Deoxyinosine [periplasm] + H+ [periplasm] -> Deoxyinosine [cytosol] + H+ [cytosol]
   Genes: nupG

105. Dimethyl sulfoxide transport via diffusion (periplasm) (DMSOtpp)
   Dimethyl sulfoxide [periplasm] <-> Dimethyl sulfoxide [cytosol]
   Genes: none (spontaneous)

106. D-serine transport in via proton symport (periplasm) (DSERt2pp)
   H+ [periplasm] + D-Serine [periplasm] -> H+ [cytosol] + D-Serine [cytosol]
   Genes: cycA

107. deoxyuridine transport in via proton symport (periplasm) (DURIt2pp)
   Deoxyuridine [periplasm] + H+ [periplasm] -> Deoxyuridine [cytosol] + H+ [cytosol]
   Genes: nupG or nupC

108. 1-deoxy-d-xyluose transport (DXYLUDtpp)
   1-deoxy-D-xylulose [periplasm] + H+ [periplasm] -> 1-deoxy-D-xylulose [cytosol] + H+ [cytosol]

109. D-lactate transport via proton symport (periplasm) (D_LACt2pp)
   H+ [periplasm] + D-Lactate [periplasm] <-> H+ [cytosol] + D-Lactate [cytosol]
   Genes: glcA

110. ethanolamine transport in via proton symport (ETHAt2pp)
   Ethanolamine [periplasm] + H+ [periplasm] -> Ethanolamine [cytosol] + H+ [cytosol]

111. ethanesulfonate transport via ABC system (periplasm) (ETHSO3abcpp)
   ATP [cytosol] + ethanesulfonate [periplasm] + H2O [cytosol] -> ADP [cytosol] + ethanesulfonate [cytosol] + H+ [cytosol] + Phosphate [cytosol]
   Genes: EcSMS35_2186 and EcSMS35_2183 and EcSMS35_2185

112. ethanol reversible transport via diffusion (periplasm) (ETOHtrpp)
   Ethanol [periplasm] <-> Ethanol [cytosol]
   Genes: none (spontaneous)

113. Fructose-6-phosphate transport via phosphate antiport (periplasm) (F6Pt6_2pp)
   D-Fructose 6-phosphate [periplasm] + 2 Phosphate [cytosol] -> D-Fructose 6-phosphate [cytosol] + 2 Phosphate [periplasm]
   Genes: uhpT

114. formaldehyde transport via diffusion (periplasm) (FALDtpp)
   Formaldehyde [periplasm] <-> Formaldehyde [cytosol]
   Genes: none (spontaneous)

115. enterochelin transport (secretion) (FEENTERtpp)
   Enterochelin [cytosol] + H+ [periplasm] -> Enterochelin [periplasm] + H+ [cytosol]
   Genes: EcSMS35_0611

116. D-fructuronate transport via proton symport, reversible (periplasm) (FRUURt2rpp)
   D-Fructuronate [periplasm] + H+ [periplasm] <-> D-Fructuronate [cytosol] + H+ [cytosol]
   Genes: gntP

117. Fructose transport via PEP:Pyr PTS (f6p generating) (periplasm) (FRUpts2pp)
   D-Fructose [periplasm] + Phosphoenolpyruvate [cytosol] -> D-Fructose 6-phosphate [cytosol] + Pyruvate [cytosol]
   Genes: ptsH and manY and manX and manZ and ptsI

118. D-fructose transport via PEP:Pyr PTS (periplasm) (FRUptspp)
   D-Fructose [periplasm] + Phosphoenolpyruvate [cytosol] -> D-Fructose 1-phosphate [cytosol] + Pyruvate [cytosol]
   Genes: ptsH and fruA and fruB and ptsI

119. L-fucose transport via proton symport (periplasm) (FUCtpp)
   L-Fucose [periplasm] + H+ [periplasm] <-> L-Fucose [cytosol] + H+ [cytosol]
   Genes: fucP

120. Fumarate transport via proton symport (2 H) (periplasm) (FUMt2_2pp)
   Fumarate [periplasm] + 2 H+ [periplasm] -> Fumarate [cytosol] + 2 H+ [cytosol]
   Genes: dctA

121. Fumarate transport via proton symport (3 H) (periplasm) (FUMt2_3pp)
   Fumarate [periplasm] + 3 H+ [periplasm] -> Fumarate [cytosol] + 3 H+ [cytosol]
   Genes: dcuB or dcuA or dcuC

122. sn-glycerol-3-phosphocholine transport via ABC system (periplasm) (G3PCabcpp)
   ATP [cytosol] + sn-Glycero-3-phosphocholine [periplasm] + H2O [cytosol] -> ADP [cytosol] + sn-Glycero-3-phosphocholine [cytosol] + H+ [cytosol] + Phosphate [cytosol]
   Genes: ugpC and ugpA and ugpB and EcSMS35_3730

123. sn-glycerol-3-phosphoethanolamine transport via ABC system (periplasm) (G3PEabcpp)
   ATP [cytosol] + sn-Glycero-3-phosphoethanolamine [periplasm] + H2O [cytosol] -> ADP [cytosol] + sn-Glycero-3-phosphoethanolamine [cytosol] + H+ [cytosol] + Phosphate [cytosol]
   Genes: ugpC and ugpA and ugpB and EcSMS35_3730

124. sn-glycerol-3-phosphoglycerol transport via ABC system (periplasm) (G3PGabcpp)
   ATP [cytosol] + Glycerophosphoglycerol [periplasm] + H2O [cytosol] -> ADP [cytosol] + Glycerophosphoglycerol [cytosol] + H+ [cytosol] + Phosphate [cytosol]
   Genes: ugpC and ugpA and ugpB and EcSMS35_3730

125. sn-glycerol-3-phosphoethanolamine transport via ABC system (periplasm) (G3PIabcpp)
   ATP [cytosol] + sn-Glycero-3-phospho-1-inositol [periplasm] + H2O [cytosol] -> ADP [cytosol] + sn-Glycero-3-phospho-1-inositol [cytosol] + H+ [cytosol] + Phosphate [cytosol]
   Genes: ugpC and ugpA and ugpB and EcSMS35_3730

126. sn-glycerol-3-phosphoserine transport via ABC system (periplasm) (G3PSabcpp)
   ATP [cytosol] + Glycerophosphoserine [periplasm] + H2O [cytosol] -> ADP [cytosol] + Glycerophosphoserine [cytosol] + H+ [cytosol] + Phosphate [cytosol]
   Genes: ugpC and ugpA and ugpB and EcSMS35_3730

127. Glucose-6-phosphate transport via phosphate antiport (periplasm) (G6Pt6_2pp)
   D-Glucose 6-phosphate [periplasm] + 2 Phosphate [cytosol] -> D-Glucose 6-phosphate [cytosol] + 2 Phosphate [periplasm]
   Genes: uhpT

128. L-galactonate transport via proton symport (periplasm) (GALCTNLt2pp)
   L-Galactonate [periplasm] + H+ [periplasm] -> L-Galactonate [cytosol] + H+ [cytosol]
   Genes: EcSMS35_4901

129. D-galactonate transport via proton symport (periplasm) (GALCTNt2pp)
   D-Galactonate [periplasm] + H+ [periplasm] -> D-Galactonate [cytosol] + H+ [cytosol]
   Genes: EcSMS35_4055

130. D-galactarte transport via proton symport, reversible (periplasm) (GALCTt2rpp)
   D-Galactarate [periplasm] + H+ [periplasm] <-> D-Galactarate [cytosol] + H+ [cytosol]
   Genes: gudP or garP

131. Galactitol transport via PEP:Pyr PTS (periplasm) (GALTptspp)
   Galactitol [periplasm] + Phosphoenolpyruvate [cytosol] -> Galactitol 1-phosphate [cytosol] + Pyruvate [cytosol]
   Genes: ptsH and gatB and gatA and gatC and ptsI

132. D-galacturonate transport via proton symport, reversible (periplasm) (GALURt2rpp)
   D-Galacturonate [periplasm] + H+ [periplasm] <-> D-Galacturonate [cytosol] + H+ [cytosol]
   Genes: exuT

133. D-galactose transport via ABC system (periplasm) (GALabcpp), EC 3.6.3.17
   ATP [cytosol] + D-Galactose [periplasm] + H2O [cytosol] -> ADP [cytosol] + D-Galactose [cytosol] + H+ [cytosol] + Phosphate [cytosol]
   Genes: (mglB and mglA and mglC) or (EcSMS35_4706 and EcSMS35_4708 and EcSMS35_4705 and EcSMS35_4707)

134. D-galactose transport in via proton symport (periplasm) (GALt2pp)
   D-Galactose [periplasm] + H+ [periplasm] -> D-Galactose [cytosol] + H+ [cytosol]
   Genes: galP

135. D-Glucosamine 6-phosphate transport via phosphate antiport (periplasm) (GAM6Pt6_2pp)
   D-Glucosamine 6-phosphate [periplasm] + 2 Phosphate [cytosol] -> D-Glucosamine 6-phosphate [cytosol] + 2 Phosphate [periplasm]
   Genes: uhpT

136. D-glucosamine transport via PEP:Pyr PTS (periplasm) (GAMptspp)
   D-Glucosamine [periplasm] + Phosphoenolpyruvate [cytosol] -> D-Glucosamine 6-phosphate [cytosol] + Pyruvate [cytosol]
   Genes: ptsH and manY and manX and manZ and ptsI

137. D-gluconate transport via proton symport, reversible (periplasm) (GLCNt2rpp)
   D-Gluconate [periplasm] + H+ [periplasm] <-> D-Gluconate [cytosol] + H+ [cytosol]
   Genes: gntT or gntP or gntU or idnT

138. D-glucarate transport via proton symport, reversible (periplasm) (GLCRt2rpp)
   D-Glucarate [periplasm] + H+ [periplasm] <-> D-Glucarate [cytosol] + H+ [cytosol]
   Genes: garP or gudP

139. D-glucuronate transport via proton symport, reversible (periplasm) (GLCURt2rpp)
   D-Glucuronate [periplasm] + H+ [periplasm] <-> D-Glucuronate [cytosol] + H+ [cytosol]
   Genes: kdgT or exuT

140. D-glucose transport via ABC system (periplasm) (GLCabcpp), EC 3.6.3.17
   ATP [cytosol] + D-Glucose [periplasm] + H2O [cytosol] -> ADP [cytosol] + D-Glucose [cytosol] + H+ [cytosol] + Phosphate [cytosol]
   Genes: mglB and mglA and mglC

141. D-glucose transport via PEP:Pyr PTS (periplasm) (GLCptspp)
   D-Glucose [periplasm] + Phosphoenolpyruvate [cytosol] -> D-Glucose 6-phosphate [cytosol] + Pyruvate [cytosol]
   Genes: (ptsH and crr and ptsG and ptsI) or (ptsH and crr and malX and ptsI) or (ptsH and manY and manX and manZ and ptsI)

142. D-glucose transport in via proton symport (periplasm) (GLCt2pp)
   D-Glucose [periplasm] + H+ [periplasm] -> D-Glucose [cytosol] + H+ [cytosol]
   Genes: galP

143. L-glutamine transport via ABC system (periplasm) (GLNabcpp), EC 3.6.3.21
   ATP [cytosol] + L-Glutamine [periplasm] + H2O [cytosol] -> ADP [cytosol] + L-Glutamine [cytosol] + H+ [cytosol] + Phosphate [cytosol]
   Genes: glnP and glnH and glnQ

144. L-glutamate transport via ABC system (periplasm) (GLUabcpp), EC 3.6.3.21
   ATP [cytosol] + L-Glutamate [periplasm] + H2O [cytosol] -> ADP [cytosol] + L-Glutamate [cytosol] + H+ [cytosol] + Phosphate [cytosol]
   Genes: gltK and gltI and gltJ and gltL

145. 4-aminobutyrate/glutamate antiport (periplasm) (GLUABUTt7pp)
   4-Aminobutanoate [cytosol] + L-Glutamate [periplasm] <-> 4-Aminobutanoate [periplasm] + L-Glutamate [cytosol]
   Genes: gadC

146. 4-aminobutyrate transport in via proton symport (periplasm) (ABUTt2pp)
   4-Aminobutanoate [periplasm] + H+ [periplasm] -> 4-Aminobutanoate [cytosol] + H+ [cytosol]
   Genes: gabP

147. L-glutamate transport via proton symport, reversible (periplasm) (GLUt2rpp)
   L-Glutamate [periplasm] + H+ [periplasm] <-> L-Glutamate [cytosol] + H+ [cytosol]
   Genes: gltP

148. Na+/glutamate symport (periplasm) (GLUt4pp)
   L-Glutamate [periplasm] + Sodium [periplasm] -> L-Glutamate [cytosol] + Sodium [cytosol]
   Genes: gltS

149. Glyceraldehyde facilitated diffusion (periplasm) (GLYALDtpp)
   D-Glyceraldehyde [periplasm] <-> D-Glyceraldehyde [cytosol]
   Genes: glpF

150. Glycine betaine transport via ABC system (periplasm) (GLYBabcpp)
   ATP [cytosol] + Glycine betaine [periplasm] + H2O [cytosol] -> ADP [cytosol] + Glycine betaine [cytosol] + H+ [cytosol] + Phosphate [cytosol]
   Genes: EcSMS35_0914 and EcSMS35_0916 and EcSMS35_0915 and EcSMS35_0913

151. Glycine betaine transport via proton symport (periplasm) (GLYBt2pp_copy1)
   Glycine betaine [periplasm] + H+ [periplasm] <-> Glycine betaine [cytosol] + H+ [cytosol]
   Genes: proP

152. sn-Glycerol 2-phosphate transport via ABC system (periplasm) (GLYC2Pabcpp)
   ATP [cytosol] + Glycerol 2-phosphate [periplasm] + H2O [cytosol] -> ADP [cytosol] + Glycerol 2-phosphate [cytosol] + H+ [cytosol] + Phosphate [cytosol]
   Genes: ugpC and ugpA and ugpB and EcSMS35_3730

153. sn-Glycerol 3-phosphate transport via ABC system (periplasm) (GLYC3Pabcpp), EC 3.6.3.20
   ATP [cytosol] + Glycerol 3-phosphate [periplasm] + H2O [cytosol] -> ADP [cytosol] + Glycerol 3-phosphate [cytosol] + H+ [cytosol] + Phosphate [cytosol]
   Genes: ugpC and ugpA and ugpB and EcSMS35_3730

154. Glycerol-3-phosphate : phosphate antiporter (periplasm) (GLYC3Pt6pp)
   Glycerol 3-phosphate [periplasm] + Phosphate [cytosol] -> Glycerol 3-phosphate [cytosol] + Phosphate [periplasm]
   Genes: glpT

155. D-glycerate transport via proton symport, reversible (periplasm) (GLYCAt2rpp)
   (R)-Glycerate [periplasm] + H+ [periplasm] <-> (R)-Glycerate [cytosol] + H+ [cytosol]
   Genes: gudP or garP

156. glycolate transport via proton symport, reversible (periplasm) (GLYCLTt2rpp)
   Glycolate [periplasm] + H+ [periplasm] <-> Glycolate [cytosol] + H+ [cytosol]
   Genes: glcA

157. glycolate transport via sodium symport (periplasm) (GLYCLTt4pp)
   Glycolate [periplasm] + Sodium [periplasm] -> Glycolate [cytosol] + Sodium [cytosol]
   Genes: actP

158. glycerol transport via channel (periplasm) (GLYCtpp)
   Glycerol [cytosol] <-> Glycerol [periplasm]
   Genes: glpF (can also be spontaneous)

159. Glycine transport in via proton symport (periplasm) (GLYt2pp_copy1)
   Glycine [periplasm] + H+ [periplasm] <-> Glycine [cytosol] + H+ [cytosol]

160. Glycine transport in via proton symport (periplasm) (GLYt2pp_copy2)
   Glycine [periplasm] + H+ [periplasm] -> Glycine [cytosol] + H+ [cytosol]
   Genes: cycA or EcSMS35_1387

161. glycine transport in via sodium symport (periplasm) (GLYt4pp)
   Glycine [periplasm] + Sodium [periplasm] -> Glycine [cytosol] + Sodium [cytosol]
   Genes: agcS

162. guanosine transport in via proton symport (periplasm) (GSNt2pp)
   Guanosine [periplasm] + H+ [periplasm] -> Guanosine [cytosol] + H+ [cytosol]
   Genes: nupG

163. guanine transport in via proton symport (periplasm) (GUAt2pp)
   Guanine [periplasm] + H+ [periplasm] -> Guanine [cytosol] + H+ [cytosol]
   Genes: yicE

164. Guanine transport via diffusion (periplasm) (GUAtpp)
   Guanine [periplasm] <-> Guanine [cytosol]

165. H2O transport via diffusion (periplasm) (H2Otpp)
   H2O [periplasm] <-> H2O [cytosol]
   Genes: aqpZ (can also be spontaneous)

166. h2s transport (periplasm) (H2St1pp)
   Hydrogen sulfide [cytosol] -> Hydrogen sulfide [periplasm]
   Genes: none (spontaneous)

167. hydrogen transport diffusion (periplasm) (H2tpp)
   H2 [periplasm] <-> H2 [cytosol]
   Genes: none (spontaneous)

168. 3-hydroxycinnamic acid transport via proton symport, reversible (periplasm) (HCINNMt2rpp)
   3-hydroxycinnamic acid [periplasm] + H+ [periplasm] <-> 3-hydroxycinnamic acid [cytosol] + H+ [cytosol]
   Genes: EcSMS35_0384

169. hexanoate transport via proton symport, reversible (periplasm) (HEXt2rpp)
   H+ [periplasm] + Hexanoate (n-C6:0) [periplasm] <-> H+ [cytosol] + Hexanoate (n-C6:0) [cytosol]
   Genes: EcSMS35_2372

170. L-histidine transport via ABC system (periplasm) (HISabcpp), EC 3.6.3.21
   ATP [cytosol] + H2O [cytosol] + L-Histidine [periplasm] -> ADP [cytosol] + H+ [cytosol] + L-Histidine [cytosol] + Phosphate [cytosol]
   Genes: hisP and hisJ and hisM and hisQ

171. L-histidine reversible transport via proton symport (periplasm) (HISt2rpp)
   H+ [periplasm] + L-Histidine [periplasm] <-> H+ [cytosol] + L-Histidine [cytosol]
   Genes: aroP

172. L-homoserineserine efflux via proton symport (HOMt2pp)
   H+ [periplasm] + L-Homoserine [cytosol] -> H+ [cytosol] + L-Homoserine [periplasm]
   Genes: rhtA or rhtB

173. 3-(3-hydroxyphenyl)propionate transport via proton symport, reversible (periplasm) (HPPPNt2rpp)
   3-(3-hydroxy-phenyl)propionate [periplasm] + H+ [periplasm] <-> 3-(3-hydroxy-phenyl)propionate [cytosol] + H+ [cytosol]
   Genes: EcSMS35_0384

174. Hypoxanthine transport (periplasm) (HYXNtpp)
   Hypoxanthine [periplasm] <-> Hypoxanthine [cytosol]

175. L-idonate transport via proton symport, reversible (periplasm) (IDONt2rpp), EC 3.6.3
   H+ [periplasm] + L-Idonate [periplasm] <-> H+ [cytosol] + L-Idonate [cytosol]
   Genes: idnT

176. L-isoleucine transport via ABC system (periplasm) (ILEabcpp)
   ATP [cytosol] + H2O [cytosol] + L-Isoleucine [periplasm] -> ADP [cytosol] + H+ [cytosol] + L-Isoleucine [cytosol] + Phosphate [cytosol]
   Genes: livJ and livG and livF and livH and livM